Metabolic pathways - Methanoculleus bourgensis MS2 (part 3 of 4)
KEGG pathway mbg01100
Organism: Methanoculleus bourgensis MS2 (Prokaryotes > Archaea > Methanobacteriota > Methanoculleus)
Derived from the reference map by orthology, which does not show that the pathway is active here.

NAD biosynthesis, aspartate => quinolinate => NAD (module M00115, partly present)
Step 4: Nicotinate D-ribonucleotide <=> Deamino-NAD+. ATP + Nicotinate D-ribonucleotide <=> Diphosphate + Deamino-NAD+ (R03005, EC 2.7.7.1). Catalysed by nicotinamide-nucleotide adenylyltransferase: BN140_0795.
Step 5: Deamino-NAD+ <=> NAD+. ATP + Deamino-NAD+ + L-Glutamine + H2O <=> AMP + Diphosphate + NAD+ + L-Glutamate (R00257, EC 6.3.5.1). Catalysed by NAD+ synthase (glutamine-hydrolysing): nadE (BN140_1314).

Cobalamin biosynthesis, cobyrinate a,c-diamide => cobalamin (module M00122, partly present)
Step 1: Cob(II)yrinate a,c diamide <=> Adenosyl cobyrinate a,c diamide. 2 ATP + 2 Cob(II)yrinate a,c diamide + [Reduced NADPH---hemoprotein reductase] <=> 2 Triphosphate + 2 Adenosyl cobyrinate a,c diamide + [Oxidized NADPH---hemoprotein reductase] (R12184, EC 2.5.1.17). Catalysed by cob(I)alamin adenosyltransferase: cobO (BN140_1993).
Step 2: Adenosyl cobyrinate a,c diamide <=> Adenosyl cobyrinate hexaamide. Adenosyl cobyrinate a,c diamide + 4 L-Glutamine + 4 ATP + 4 H2O <=> Adenosyl cobyrinate hexaamide + 4 L-Glutamate + 4 Orthophosphate + 4 ADP (R05225, EC 6.3.5.10). Catalysed by adenosylcobyric acid synthase: cobQ (BN140_0265).
Step 3: Adenosyl cobyrinate hexaamide <=> Adenosyl cobinamide. ATP + Adenosyl cobyrinate hexaamide + (R)-1-Aminopropan-2-ol <=> ADP + Orthophosphate + Adenosyl cobinamide (R07302, EC 6.3.1.10). Catalysed by adenosylcobinamide-phosphate synthase: cobD (BN140_0008).
Step 4: Adenosyl cobinamide <=> Adenosyl cobinamide phosphate. Reaction R05221 or R06558. No gene is listed for this step.
* Alternative to steps 3-4: Adenosyl cobyrinate hexaamide <=> Adenosyl cobinamide phosphate. Adenosyl cobyrinate hexaamide + D-1-Aminopropan-2-ol O-phosphate + ATP <=> Adenosyl cobinamide phosphate + ADP + Orthophosphate (R06529, EC 6.3.1.10). Catalysed by adenosylcobinamide-phosphate synthase: cobD.
Step 5: Adenosyl cobinamide phosphate <=> Adenosine-GDP-cobinamide. Adenosyl cobinamide phosphate + GTP <=> Adenosine-GDP-cobinamide + Diphosphate (R05222, EC 2.7.7.62). Catalysed by adenosylcobinamide-phosphate guanylyltransferase: cobY (BN140_2226).
Step 6: New starting compound: Dimethylbenzimidazole <=> N1-(5-Phospho-alpha-D-ribosyl)-5,6-dimethylbenzimidazole. Reaction R04148. No gene is listed for this step.
Step 7: N1-(5-Phospho-alpha-D-ribosyl)-5,6-dimethylbenzimidazole <=> alpha-Ribazole. Reaction R04594. No gene is listed for this step.
Step 8: Adenosine-GDP-cobinamide + alpha-Ribazole <=> Cobamide coenzyme. Cobamide coenzyme + GMP <=> Adenosine-GDP-cobinamide + alpha-Ribazole (R05223, EC 2.7.8.26). Catalysed by adenosylcobinamide-GDP ribazoletransferase: cobS (BN140_1068).

Methionine biosynthesis, aspartate => homoserine => methionine (module M00017, partly present)
Step 1: L-Aspartate <=> 4-Phospho-L-aspartate. Reaction R00480 (nadB), as in step 1 of module M00527.
Step 2: 4-Phospho-L-aspartate <=> L-Aspartate 4-semialdehyde. Reaction R02291 (asd), as in step 2 of module M00527.
Step 3: L-Aspartate 4-semialdehyde <=> L-Homoserine. L-Homoserine + NAD+ <=> L-Aspartate 4-semialdehyde + NADH + H+ (R01773, EC 1.1.1.3). Catalysed by homoserine dehydrogenase: BN140_1902. Alternatively: L-Homoserine + NADP+ <=> L-Aspartate 4-semialdehyde + NADPH + H+ (R01775, EC 1.1.1.3). Catalysed by homoserine dehydrogenase: BN140_1902.
Step 4: L-Homoserine <=> O-Succinyl-L-homoserine. Reaction R01777. No gene is listed for this step.
Step 5: O-Succinyl-L-homoserine <=> L-Cystathionine. Reaction R03260. No gene is listed for this step.
Step 6: From the product of step 3: L-Homoserine <=> O-Phospho-L-homoserine. Reaction R01771. No gene is listed for this step.
Step 7: O-Phospho-L-homoserine <=> L-Cystathionine. Reaction R13363. No gene is listed for this step.
Step 8: L-Cystathionine <=> L-Homocysteine. Reaction R01286. No gene is listed for this step.
Step 9: L-Homocysteine <=> L-Methionine. 5-Methyltetrahydropteroyltri-L-glutamate + L-Homocysteine <=> Tetrahydropteroyltri-L-glutamate + L-Methionine (R04405, EC 2.1.1.14). Catalysed by 5-methyltetrahydropteroyltriglutamate--homocysteine methyltransferase: metE (BN140_1356).

Pyrimidine deoxyribonucleotide biosynthesis, UDP => dTTP (module M00938, partly present)
Step 1: UDP <=> dUDP. Reaction R02018 (nrdA), as in step 7 of module M00053.
Step 2: dUDP <=> dUTP. Reaction R02331 (ndk), as in step 8 of module M00053.
Step 3: dUTP <=> dUMP. Reaction R02100. No gene is listed for this step.
Step 4: dUMP <=> dTMP. dUMP + 5,10-Methylenetetrahydrofolate <=> Dihydrofolate + dTMP (R02101, EC 2.1.1.45). Catalysed by thymidylate synthase: thyA (BN140_1652).
Step 5: dTMP <=> dTDP. ATP + dTMP <=> ADP + dTDP (R02094, EC 2.7.4.9). Catalysed by dTMP kinase: tmk (BN140_0785).
Step 6: dTDP <=> dTTP. ATP + dTDP <=> ADP + dTTP (R02093, EC 2.7.4.6). Catalysed by nucleoside-diphosphate kinase: ndk.

Riboflavin biosynthesis, fungi, GTP => riboflavin/FMN/FAD (module M00911, partly present)
Step 1: GTP <=> 2,5-Diamino-6-(5-phospho-D-ribosylamino)pyrimidin-4(3H)-one. Reaction R00425. No gene is listed for this step.
Step 2: 2,5-Diamino-6-(5-phospho-D-ribosylamino)pyrimidin-4(3H)-one => 2,5-Diamino-6-(5-phospho-D-ribitylamino)pyrimidin-4(3H)-one. 2,5-Diamino-6-(5-phospho-D-ribosylamino)pyrimidin-4(3H)-one + NADH + H+ <=> 2,5-Diamino-6-(5-phospho-D-ribitylamino)pyrimidin-4(3H)-one + NAD+ (R09375, EC 1.1.1.302). Catalysed by 2,5-diamino-6-(ribosylamino)-4(3H)-pyrimidinone 5'-phosphate reductase: ribD (BN140_0241), BN140_1191. Alternatively: 2,5-Diamino-6-(5-phospho-D-ribosylamino)pyrimidin-4(3H)-one + NADPH + H+ <=> 2,5-Diamino-6-(5-phospho-D-ribitylamino)pyrimidin-4(3H)-one + NADP+ (R09376, EC 1.1.1.302). Catalysed by 2,5-diamino-6-(ribosylamino)-4(3H)-pyrimidinone 5'-phosphate reductase: ribD, BN140_1191.
Step 3: 2,5-Diamino-6-(5-phospho-D-ribitylamino)pyrimidin-4(3H)-one <=> 5-Amino-6-(5'-phospho-D-ribitylamino)uracil. Reaction R09377. No gene is listed for this step.
Step 4: 5-Amino-6-(5'-phospho-D-ribitylamino)uracil <=> 5-Amino-6-(1-D-ribitylamino)uracil. Reaction R07280. No gene is listed for this step.
Step 5: New starting compound: D-Ribulose 5-phosphate <=> L-3,4-Dihydroxybutan-2-one 4-phosphate. D-Ribulose 5-phosphate <=> L-3,4-Dihydroxybutan-2-one 4-phosphate + Formate (R07281, EC 4.1.99.12). Catalysed by 3,4-dihydroxy 2-butanone 4-phosphate synthase: ribB (BN140_2497).
Step 6: 5-Amino-6-(1-D-ribitylamino)uracil + L-3,4-Dihydroxybutan-2-one 4-phosphate <=> 6,7-Dimethyl-8-(D-ribityl)lumazine. 5-Amino-6-(1-D-ribitylamino)uracil + L-3,4-Dihydroxybutan-2-one 4-phosphate <=> 6,7-Dimethyl-8-(D-ribityl)lumazine + 2 H2O + Orthophosphate (R04457, EC 2.5.1.78). Catalysed by 6,7-dimethyl-8-ribityllumazine synthase: ribH (BN140_1491).
Step 7: 6,7-Dimethyl-8-(D-ribityl)lumazine <=> Riboflavin. 2 6,7-Dimethyl-8-(D-ribityl)lumazine <=> Riboflavin + 5-Amino-6-(1-D-ribitylamino)uracil (R00066, EC 2.5.1.9). Catalysed by riboflavin synthase: ribC (BN140_1490).
Step 8: Riboflavin <=> FMN. Reaction R00549. No gene is listed for this step.
Step 9: FMN <=> FAD. ATP + FMN <=> Diphosphate + FAD (R00161, EC 2.7.7.2). Catalysed by FAD synthetase: taqD (BN140_2402).

Methanofuran biosynthesis (module M00935, partly present)
Step 1: D-Glyceraldehyde 3-phosphate <=> (5-Formylfuran-3-yl)methyl phosphate. (5-Formylfuran-3-yl)methyl phosphate + Orthophosphate + 2 H2O <=> 2 D-Glyceraldehyde 3-phosphate (R10935, EC 4.2.3.153). Catalysed by (5-formylfuran-3-yl)methyl phosphate synthase: BN140_0783.
Step 2: (5-Formylfuran-3-yl)methyl phosphate <=> [5-(Aminomethyl)furan-3-yl]methyl phosphate. Reaction R11038. No gene is listed for this step.
Step 3: [5-(Aminomethyl)furan-3-yl]methyl phosphate <=> [5-(Aminomethyl)furan-3-yl]methyl diphosphate. [5-(Aminomethyl)furan-3-yl]methyl phosphate + ATP <=> [5-(Aminomethyl)furan-3-yl]methyl diphosphate + ADP (R11039, EC 2.7.4.31). Catalysed by 5-(aminomethyl)-3-furanmethanol phosphate kinase: BN140_2567.
Step 4: New starting compound: L-Tyrosine <=> Tyramine. L-Tyrosine <=> Tyramine + CO2 (R00736, EC 4.1.1.25). Catalysed by tyrosine decarboxylase / aspartate 1-decarboxylase: mfnA (BN140_0541).
Step 5: Tyramine <=> gamma-Glutamyltyramine. ATP + Tyramine + L-Glutamate <=> ADP + Orthophosphate + gamma-Glutamyltyramine (R10902, EC 6.3.4.24). Catalysed by tyramine---L-glutamate ligase: BN140_1324.
Step 6: [5-(Aminomethyl)furan-3-yl]methyl diphosphate + gamma-Glutamyltyramine <=> (4-{4-[2-(gamma-L-Glutamylamino)ethyl]phenoxymethyl}furan-2-yl)methanamine. [5-(Aminomethyl)furan-3-yl]methyl diphosphate + gamma-Glutamyltyramine <=> (4-{4-[2-(gamma-L-Glutamylamino)ethyl]phenoxymethyl}furan-2-yl)methanamine + Diphosphate (R11040, EC 2.5.1.131). Catalysed by (4-(4-[2-(gamma-L-glutamylamino)ethyl]phenoxymethyl)furan-2-yl)methanamine synthase: BN140_1325.

Shikimate pathway, phosphoenolpyruvate + erythrose-4P => chorismate (module M00022, partly present)
Step 1: Phosphoenolpyruvate + D-Erythrose 4-phosphate <=> 2-Dehydro-3-deoxy-D-arabino-heptonate 7-phosphate. Reaction R01826. No gene is listed for this step.
Step 2: 2-Dehydro-3-deoxy-D-arabino-heptonate 7-phosphate <=> 3-Dehydroquinate. Reaction R03083. No gene is listed for this step.
Step 3: 3-Dehydroquinate <=> 3-Dehydroshikimate. 3-Dehydroquinate <=> 3-Dehydroshikimate + H2O (R03084, EC 4.2.1.10). Catalysed by 3-dehydroquinate dehydratase I: aroD (BN140_2044).
Step 4: 3-Dehydroshikimate <=> Shikimate. Reaction R02413. No gene is listed for this step.
Step 5: Shikimate <=> Shikimate 3-phosphate. ATP + Shikimate <=> ADP + Shikimate 3-phosphate (R02412, EC 2.7.1.71). Catalysed by shikimate kinase: aroK3 (BN140_2440).
Step 6: Shikimate 3-phosphate <=> 5-O-(1-Carboxyvinyl)-3-phosphoshikimate. Phosphoenolpyruvate + Shikimate 3-phosphate <=> Orthophosphate + 5-O-(1-Carboxyvinyl)-3-phosphoshikimate (R03460, EC 2.5.1.19). Catalysed by 3-phosphoshikimate 1-carboxyvinyltransferase: aroA (BN140_2040).
Step 7: 5-O-(1-Carboxyvinyl)-3-phosphoshikimate <=> Chorismate. 5-O-(1-Carboxyvinyl)-3-phosphoshikimate <=> Chorismate + Orthophosphate (R01714, EC 4.2.3.5). Catalysed by chorismate synthase: aroC (BN140_2042).

Guanine ribonucleotide biosynthesis, IMP => GDP,GTP (module M00050, partly present)
Step 1: IMP <=> Xanthosine 5'-phosphate. IMP + NAD+ + H2O <=> Xanthosine 5'-phosphate + NADH + H+ (R01130, EC 1.1.1.205). Catalysed by IMP dehydrogenase: guaB (BN140_0782).
Step 2: Xanthosine 5'-phosphate <=> GMP. ATP + Xanthosine 5'-phosphate + Ammonia <=> AMP + Diphosphate + GMP (R01230, EC 6.3.5.2). Catalysed by GMP synthase (glutamine-hydrolysing): guaA1 (BN140_0485), guaA3 (BN140_1071). Alternatively: ATP + Xanthosine 5'-phosphate + L-Glutamine + H2O <=> AMP + Diphosphate + GMP + L-Glutamate (R01231, EC 6.3.5.2). Catalysed by GMP synthase (glutamine-hydrolysing): guaA1, guaA3.
Step 3: GMP <=> GDP. Reaction R00332. No gene is listed for this step.
Step 4: GDP <=> GTP. ATP + GDP <=> ADP + GTP (R00330, EC 2.7.4.6). Catalysed by nucleoside-diphosphate kinase: ndk.

Coenzyme F430 biosynthesis, sirohydrochlorin => coenzyme F430 (module M00836, partly present)
Step 1: Sirohydrochlorin <=> Nickel-sirohydrochlorin. Sirohydrochlorin + Nickel(2+) <=> Nickel-sirohydrochlorin + 2 H+ (R11626, EC 4.99.1.11). Catalysed by sirohydrochlorin cobalto/nickelchelatase: cbiX.
Step 2: Nickel-sirohydrochlorin <=> Nickel-sirohydrochlorin a,c-diamide. Nickel-sirohydrochlorin + 2 ATP + 2 L-Glutamine + 2 H2O <=> Nickel-sirohydrochlorin a,c-diamide + 2 ADP + 2 L-Glutamate + 2 Orthophosphate (R11627, EC 6.3.5.12). Catalysed by Ni-sirohydrochlorin a,c-diamide synthase: cobB (BN140_0717).
Step 3: Nickel-sirohydrochlorin a,c-diamide <=> 15,17(3)-Seco-F430-17(3)-acid. ATP + Nickel-sirohydrochlorin a,c-diamide + 3 Reduced acceptor + H2O <=> ADP + Orthophosphate + 15,17(3)-Seco-F430-17(3)-acid + 3 Acceptor (R11628, EC 6.3.3.7). Catalysed by Ni-sirohydrochlorin a,c-diamide reductive cyclase subunit CfbD: BN140_0718.
Step 4: 15,17(3)-Seco-F430-17(3)-acid <=> Coenzyme F430. 15,17(3)-Seco-F430-17(3)-acid + ATP <=> Coenzyme F430 + ADP + Orthophosphate (R11629, EC 6.4.1.9). Catalysed by coenzyme F430 synthetase: BN140_0719.

Phenylalanine biosynthesis, chorismate => phenylpyruvate => phenylalanine (module M00024, partly present)
Step 1: Chorismate <=> Prephenate (R01715, EC 5.4.99.5). Catalysed by chorismate mutase: BN140_0079.
Step 2: Prephenate <=> Phenylpyruvate. Prephenate <=> Phenylpyruvate + H2O + CO2 (R01373, EC 4.2.1.51). Catalysed by prephenate dehydratase: pheA (BN140_2039).
Step 3: Phenylpyruvate <=> L-Phenylalanine. L-Phenylalanine + 2-Oxoglutarate <=> Phenylpyruvate + L-Glutamate (R00694, EC 2.6.1.1, 2.6.1.9). Catalysed by aspartate aminotransferase: BN140_1176, BN140_1492; histidinol-phosphate aminotransferase: hisC1.

Tyrosine biosynthesis, chorismate => HPP => tyrosine (module M00025, partly present)
Step 1: Chorismate <=> Prephenate. Reaction R01715 (BN140_0079), as in step 1 of module M00024.
Step 2: Prephenate <=> 3-(4-Hydroxyphenyl)pyruvate. Prephenate + NAD+ <=> 3-(4-Hydroxyphenyl)pyruvate + CO2 + NADH + H+ (R01728, EC 1.3.1.12). Catalysed by prephenate dehydrogenase: tyrA (BN140_2038).
Step 3: 3-(4-Hydroxyphenyl)pyruvate <=> L-Tyrosine. L-Tyrosine + 2-Oxoglutarate <=> 3-(4-Hydroxyphenyl)pyruvate + L-Glutamate (R00734, EC 2.6.1.1, 2.6.1.9). Catalysed by aspartate aminotransferase: BN140_1176, BN140_1492; histidinol-phosphate aminotransferase: hisC1.

C1-unit interconversion, prokaryotes (module M00140, partly present)
Step 1: Tetrahydrofolate <=> 5,10-Methylenetetrahydrofolate. 5,10-Methylenetetrahydrofolate + Glycine + H2O <=> Tetrahydrofolate + L-Serine (R00945, EC 2.1.2.1). Catalysed by glycine hydroxymethyltransferase: glyA (BN140_0555).
Step 2: 5,10-Methylenetetrahydrofolate <=> 5,10-Methenyltetrahydrofolate. 5,10-Methylenetetrahydrofolate + NADP+ <=> 5,10-Methenyltetrahydrofolate + NADPH (R01220, EC 1.5.1.5). Catalysed by methylenetetrahydrofolate dehydrogenase (NADP+) / methenyltetrahydrofolate cyclohydrolase: folD (BN140_0554).
Step 3: 5,10-Methenyltetrahydrofolate <=> 10-Formyltetrahydrofolate. 5,10-Methenyltetrahydrofolate + H2O <=> 10-Formyltetrahydrofolate + H+ (R01655, EC 3.5.4.9). Catalysed by methylenetetrahydrofolate dehydrogenase (NADP+) / methenyltetrahydrofolate cyclohydrolase: folD.
Step 4: 10-Formyltetrahydrofolate <=> Tetrahydrofolate. Reaction R00943. No gene is listed for this step.

Acetyl-CoA pathway, CO2 => acetyl-CoA (module M00422, partly present)
Step 1: CO2 <=> CO. CO + H2O + 2 Oxidized ferredoxin <=> CO2 + 2 Reduced ferredoxin + 2 H+ (R07157, EC 1.2.7.4). Catalysed by anaerobic carbon-monoxide dehydrogenase catalytic subunit: cooS (BN140_2260).
Step 2: CO <=> Acetyl-CoA. Reaction R09096 (acsB, acsD, acsC), as in step 3 of module M00357. Alternatively: Acetyl-CoA + Tetrahydrosarcinapterin <=> CoA + 5-Methyl-H4SPT + CO (R10219). Catalysed by acetyl-CoA decarbonylase/synthase, CODH/ACS complex subunit beta: acsB; acetyl-CoA decarbonylase/synthase, CODH/ACS complex subunit delta: acsD; acetyl-CoA decarbonylase/synthase, CODH/ACS complex subunit gamma: acsC.

dTDP-L-Rha biosynthesis, Glc-1P => dTDP-L-Rha (module M00793, partly present)
Step 1: D-Glucose 1-phosphate <=> dTDP-glucose. dTTP + D-Glucose 1-phosphate <=> Diphosphate + dTDP-glucose (R02328, EC 2.7.7.24). Catalysed by glucose-1-phosphate thymidylyltransferase: glmU1 (BN140_1430); UDP-N-acetylglucosamine diphosphorylase / glucose-1-phosphate thymidylyltransferase / UDP-N-acetylgalactosamine diphosphorylase / glucosamine-1-phosphate N-acetyltransferase / galactosamine-1-phosphate N-acetyltransferase: glmU2.
Step 2: dTDP-glucose <=> dTDP-4-oxo-6-deoxy-D-glucose. dTDP-glucose <=> dTDP-4-oxo-6-deoxy-D-glucose + H2O (R06513, EC 4.2.1.46). Catalysed by dTDP-glucose 4,6-dehydratase: BN140_1793.
Step 3: dTDP-4-oxo-6-deoxy-D-glucose <=> dTDP-4-dehydro-beta-L-rhamnose. Reaction R06514. No gene is listed for this step.
Step 4: dTDP-4-dehydro-beta-L-rhamnose <=> dTDP-L-rhamnose. dTDP-L-rhamnose + NADP+ <=> dTDP-4-dehydro-beta-L-rhamnose + NADPH + H+ (R02777, EC 1.1.1.133). Catalysed by dTDP-4-dehydrorhamnose reductase: BN140_0813.

UDP-GalNAc biosynthesis, Fru-6P => UDP-GalNAc (module M01002, partly present)
Step 1: D-Fructose 6-phosphate <=> D-Glucosamine 6-phosphate. Reaction R00768 (glmS), as in step 1 of module M00909.
Step 2: D-Glucosamine 6-phosphate <=> D-Galactosamine 6-phosphate. Reaction R12220. No gene is listed for this step.
Step 3: D-Galactosamine 6-phosphate <=> alpha-D-Galactosamine 1-phosphate. Reaction R12221. No gene is listed for this step.
Step 4: alpha-D-Galactosamine 1-phosphate <=> N-Acetyl-alpha-D-galactosamine 1-phosphate. Acetyl-CoA + alpha-D-Galactosamine 1-phosphate <=> CoA + N-Acetyl-alpha-D-galactosamine 1-phosphate (R12242, EC 2.3.1.276). Catalysed by UDP-N-acetylglucosamine diphosphorylase / glucose-1-phosphate thymidylyltransferase / UDP-N-acetylgalactosamine diphosphorylase / glucosamine-1-phosphate N-acetyltransferase / galactosamine-1-phosphate N-acetyltransferase: glmU2.
Step 5: N-Acetyl-alpha-D-galactosamine 1-phosphate <=> UDP-N-acetyl-D-galactosamine. UTP + N-Acetyl-alpha-D-galactosamine 1-phosphate <=> Diphosphate + UDP-N-acetyl-D-galactosamine (R10183, EC 2.7.7.83). Catalysed by UDP-N-acetylglucosamine diphosphorylase / glucose-1-phosphate thymidylyltransferase / UDP-N-acetylgalactosamine diphosphorylase / glucosamine-1-phosphate N-acetyltransferase / galactosamine-1-phosphate N-acetyltransferase: glmU2.

Methionine degradation (module M00035, partly present)
Step 1: L-Methionine <=> S-Adenosyl-L-methionine. Orthophosphate + Diphosphate + S-Adenosyl-L-methionine <=> ATP + L-Methionine + H2O (R00177, EC 2.5.1.6). Catalysed by S-adenosylmethionine synthetase: mat (BN140_0889).
Step 2: S-Adenosyl-L-methionine <=> S-Adenosyl-L-homocysteine. Reaction R04858. No gene is listed for this step.
Step 3: S-Adenosyl-L-homocysteine <=> L-Homocysteine. S-Adenosyl-L-homocysteine + H2O <=> Adenosine + L-Homocysteine (R00192, EC 3.13.2.1). Catalysed by adenosylhomocysteinase: BN140_1764.
Step 4: L-Serine + L-Homocysteine <=> L-Cystathionine. Reaction R01290. No gene is listed for this step.

Polyamine biosynthesis, arginine => agmatine => putrescine => spermidine (module M00133, partly present)
Step 1: L-Arginine <=> Agmatine. L-Arginine <=> Agmatine + CO2 (R00566, EC 4.1.1.19). Catalysed by arginine decarboxylase: adiA (BN140_2268); arginine decarboxylase: BN140_1354.
Step 2: Agmatine <=> Putrescine. Agmatine + H2O <=> Putrescine + Urea (R01157, EC 3.5.3.11). Catalysed by agmatinase: BN140_1896.
Step 3: New starting compound: S-Adenosyl-L-methionine <=> S-Adenosylmethioninamine. Reaction R00178. No gene is listed for this step.
Step 4: S-Adenosylmethioninamine + Putrescine <=> Spermidine. Reaction R01920. No gene is listed for this step.

Glycogen degradation, glycogen => glucose-6P (module M00855, partly present)
Step 1: Starch <=> D-Glucose 1-phosphate. Starch + Orthophosphate <=> Amylose + D-Glucose 1-phosphate (R02111, EC 2.4.1.1). Catalysed by glycogen phosphorylase: malP (BN140_2170), BN140_2275, BN140_2594; 4-alpha-glucanotransferase: malQ (BN140_2209), BN140_2273.
Step 2: D-Glucose 1-phosphate <=> D-Glucose 6-phosphate (R08639, EC 5.4.2.2). Catalysed by phosphomannomutase / phosphoglucomutase: manB.

UDP-GalNAcA biosynthesis, UDP-GlcNAc => UDP-GalNAcA (module M01036, partly present)
Step 1: UDP-N-acetyl-alpha-D-glucosamine <=> UDP-N-acetyl-2-amino-2-deoxy-D-glucuronate. Reaction R00421. No gene is listed for this step.
Step 2: UDP-N-acetyl-2-amino-2-deoxy-D-glucuronate <=> UDP-N-acetyl-D-galactosaminuronic acid (R08706, EC 5.1.3.45). Catalysed by UDP-N-acetylglucosamine/UDP-N-acetyl-alpha-D-glucosaminouronate 4-epimerase: wcaG (BN140_1115).
Step 3: From the substrate of step 1: UDP-N-acetyl-alpha-D-glucosamine <=> UDP-N-acetyl-D-galactosamine (R00418, EC 5.1.3.7). Catalysed by UDP-N-acetylglucosamine/UDP-N-acetyl-alpha-D-glucosaminouronate 4-epimerase: wcaG.
Step 4: UDP-N-acetyl-D-galactosamine <=> UDP-N-acetyl-D-galactosaminuronic acid. Reaction R06894. No gene is listed for this step.

Further reactions
* Acetoacetyl-[acp] <=> (3R)-3-Hydroxybutanoyl-[acyl-carrier protein]. (3R)-3-Hydroxybutanoyl-[acyl-carrier protein] + NADP+ <=> Acetoacetyl-[acp] + NADPH + H+ (R04533, EC 1.1.1.100). Catalysed by 3-oxoacyl-[acyl-carrier protein] reductase: BN140_3052.
* 3-Oxohexanoyl-[acp] <=> (3R)-3-Hydroxyhexanoyl-[acyl-carrier protein]. (3R)-3-Hydroxyhexanoyl-[acyl-carrier protein] + NADP+ <=> 3-Oxohexanoyl-[acp] + NADPH + H+ (R04953, EC 1.1.1.100). Catalysed by 3-oxoacyl-[acyl-carrier protein] reductase: BN140_3052.
* 3-Oxooctanoyl-[acp] <=> (3R)-3-Hydroxyoctanoyl-[acyl-carrier protein]. (3R)-3-Hydroxyoctanoyl-[acyl-carrier protein] + NADP+ <=> 3-Oxooctanoyl-[acp] + NADPH + H+ (R04536, EC 1.1.1.100). Catalysed by 3-oxoacyl-[acyl-carrier protein] reductase: BN140_3052.
* 3-Oxodecanoyl-[acp] <=> (3R)-3-Hydroxydecanoyl-[acyl-carrier protein]. (3R)-3-Hydroxydecanoyl-[acyl-carrier protein] + NADP+ <=> 3-Oxodecanoyl-[acp] + NADPH (R04534, EC 1.1.1.100). Catalysed by 3-oxoacyl-[acyl-carrier protein] reductase: BN140_3052.
* 3-Oxododecanoyl-[acp] <=> (3R)-3-Hydroxydodecanoyl-[acyl-carrier protein]. (3R)-3-Hydroxydodecanoyl-[acyl-carrier protein] + NADP+ <=> 3-Oxododecanoyl-[acp] + NADPH + H+ (R04964, EC 1.1.1.100). Catalysed by 3-oxoacyl-[acyl-carrier protein] reductase: BN140_3052.
* 3-Oxotetradecanoyl-[acp] <=> (3R)-3-Hydroxytetradecanoyl-[acyl-carrier protein]. (3R)-3-Hydroxytetradecanoyl-[acyl-carrier protein] + NADP+ <=> 3-Oxotetradecanoyl-[acp] + NADPH + H+ (R04566, EC 1.1.1.100). Catalysed by 3-oxoacyl-[acyl-carrier protein] reductase: BN140_3052.
* 3-Oxohexadecanoyl-[acp] <=> (3R)-3-Hydroxypalmitoyl-[acyl-carrier protein]. (3R)-3-Hydroxypalmitoyl-[acyl-carrier protein] + NADP+ <=> 3-Oxohexadecanoyl-[acp] + NADPH + H+ (R04543, EC 1.1.1.100). Catalysed by 3-oxoacyl-[acyl-carrier protein] reductase: BN140_3052.
* 3-Oxohexanoyl-CoA <=> Butanoyl-CoA + Acetyl-CoA. Acetyl-CoA + Butanoyl-CoA <=> CoA + 3-Oxohexanoyl-CoA (R01177, EC 2.3.1.9). Catalysed by acetyl-CoA C-acetyltransferase: BN140_2501.
* 2-Oxoglutarate <=> L-Glutamate. L-Glutamate + NADP+ + H2O <=> 2-Oxoglutarate + Ammonia + NADPH + H+ (R00248, EC 1.4.1.13). Catalysed by glutamate synthase (NADPH) small chain: gltD (BN140_2021).
* 7,8-Dihydroneopterin <=> 6-(Hydroxymethyl)-7,8-dihydropterin. 7,8-Dihydroneopterin <=> Glycolaldehyde + 6-(Hydroxymethyl)-7,8-dihydropterin (R03504, EC 4.1.2.25). Catalysed by dihydroneopterin aldolase: BN140_0990.
* 6-(Hydroxymethyl)-7,8-dihydropterin <=> 6-Hydroxymethyl-7,8-dihydropterin diphosphate. ATP + 6-(Hydroxymethyl)-7,8-dihydropterin <=> AMP + 6-Hydroxymethyl-7,8-dihydropterin diphosphate (R03503, EC 2.7.6.3). Catalysed by 2-amino-4-hydroxy-6-hydroxymethyldihydropteridine diphosphokinase: BN140_0203.
* 6-(Hydroxymethyl)-7,8-dihydropterin <=> Dihydropteroate. 6-(Hydroxymethyl)-7,8-dihydropterin + 4-Aminobenzoate <=> Dihydropteroate + H2O (R03066, EC 2.5.1.15). Catalysed by dihydropteroate synthase: dhpS (BN140_0553).
* 6-Hydroxymethyl-7,8-dihydropterin diphosphate <=> Dihydropteroate. 6-Hydroxymethyl-7,8-dihydropterin diphosphate + 4-Aminobenzoate <=> Diphosphate + Dihydropteroate (R03067, EC 2.5.1.15). Catalysed by dihydropteroate synthase: dhpS.
* S-Methyl-5-thio-D-ribose 1-phosphate <=> S-Methyl-5-thio-D-ribulose 1-phosphate (R04420, EC 5.3.1.23). Catalysed by methylthioribose-1-phosphate isomerase: BN140_0751.
* L-2-Aminoadipate <=> 2-Oxoadipate. L-2-Aminoadipate + 2-Oxoglutarate <=> 2-Oxoadipate + L-Glutamate (R01939, EC 2.6.1.39). Catalysed by 2-aminoadipate transaminase: BN140_0917.
* alpha-D-Glucose 6-phosphate <=> beta-D-Glucose 6-phosphate (R02739, EC 5.3.1.9). Catalysed by glucose-6-phosphate isomerase, archaeal: gpi1, gpi3.
* 2-Phosphoglycolate <=> Glycolate. 2-Phosphoglycolate + H2O <=> Glycolate + Orthophosphate (R01334, EC 3.1.3.18). Catalysed by phosphoglycolate phosphatase: gph (BN140_0468).
* Glyoxylate + L-Glutamate <=> 2-Oxoglutarate + Glycine. Glycine + 2-Oxoglutarate <=> Glyoxylate + L-Glutamate (R00372, EC 2.6.1.-). Catalysed by 2-aminoadipate transaminase: BN140_0917.
* Glyoxylate <=> Glycine. L-Alanine + Glyoxylate <=> Pyruvate + Glycine (R00369, EC 2.6.1.-). Catalysed by 2-aminoadipate transaminase: BN140_0917.
* Glycine <=> Ammonia. Glycine + Tetrahydrofolate + NAD+ <=> 5,10-Methylenetetrahydrofolate + Ammonia + CO2 + NADH + H+ (R01221, EC 1.4.1.27). Catalysed by dihydrolipoyl dehydrogenase: lpd.
* 3-Ketoglutaryl-[acp] methyl ester <=> 3-Hydroxyglutaryl-[acp] methyl ester. 3-Ketoglutaryl-[acp] methyl ester + NADPH + H+ <=> 3-Hydroxyglutaryl-[acp] methyl ester + NADP+ (R10116, EC 1.1.1.100). Catalysed by 3-oxoacyl-[acyl-carrier protein] reductase: BN140_3052.
* 3-Ketopimeloyl-[acp] methyl ester <=> 3-Hydroxypimeloyl-[acp] methyl ester. 3-Ketopimeloyl-[acp] methyl ester + NADPH + H+ <=> 3-Hydroxypimeloyl-[acp] methyl ester + NADP+ (R10120, EC 1.1.1.100). Catalysed by 3-oxoacyl-[acyl-carrier protein] reductase: BN140_3052.
* Adenylyl-[sulfur-carrier protein] <=> Thiocarboxy-[sulfur-carrier protein]. [Enzyme]-S-sulfanylcysteine + Adenylyl-[sulfur-carrier protein] + Reduced acceptor <=> AMP + Thiocarboxy-[sulfur-carrier protein] + [Enzyme]-cysteine + Acceptor (R07461, EC 2.8.1.4). Catalysed by tRNA uracil 4-sulfurtransferase: thiI (BN140_0831).
* 1,4-Dihydroxy-2-naphthoate + all-trans-Polyprenyl diphosphate <=> Demethylmenaquinol. all-trans-Polyprenyl diphosphate + 1,4-Dihydroxy-2-naphthoate <=> Demethylmenaquinol + Diphosphate + CO2 (R10757, EC 2.5.1.74). Catalysed by 1,4-dihydroxy-2-naphthoate polyprenyltransferase: ubiA3 (BN140_3077).
* 4-Hydroxy-3-polyprenylbenzoate <=> 2-Polyprenylphenol. 2-Polyprenylphenol + CO2 <=> 4-Hydroxy-3-polyprenylbenzoate (R04985, EC 4.1.1.98). Catalysed by flavin prenyltransferase: ubiX.
* Phenylacetic acid <=> Phenylacetyl-CoA. ATP + Phenylacetic acid + CoA <=> AMP + Diphosphate + Phenylacetyl-CoA (R02539, EC 6.2.1.30). Catalysed by phenylacetate-CoA ligase: paaK (BN140_1131), paaK2 (BN140_1132).
* L-Formylkynurenine <=> L-Kynurenine. L-Formylkynurenine + H2O <=> Formate + L-Kynurenine (R01959, EC 3.5.1.9). Catalysed by arylformamidase: BN140_0810, BN140_1435.
* L-Leucine <=> 4-Methyl-2-oxopentanoate. L-Leucine + 2-Oxoglutarate <=> 4-Methyl-2-oxopentanoate + L-Glutamate (R01090, EC 2.6.1.42). Catalysed by branched-chain amino acid aminotransferase: ilvE.
* Oxaloacetate <=> L-Aspartate. L-Aspartate + 2-Oxoglutarate <=> Oxaloacetate + L-Glutamate (R00355, EC 2.6.1.1). Catalysed by aspartate aminotransferase: BN140_1176, BN140_1492.
* Indoleglycerol phosphate <=> Indole. Indoleglycerol phosphate <=> Indole + D-Glyceraldehyde 3-phosphate (R02340, EC 4.2.1.20). Catalysed by tryptophan synthase alpha chain: trpA; tryptophan synthase beta chain: trpB1; tryptophan synthase beta chain: trpB2.
* Nitrogen <=> Ammonia. 16 ATP + Nitrogen + 8 Reduced ferredoxin + 8 H+ + 16 H2O <=> 16 Orthophosphate + 16 ADP + 8 Oxidized ferredoxin + 2 Ammonia + Hydrogen (R05185, EC 1.18.6.1). Catalysed by nitrogenase iron protein NifH: nifH (BN140_0328).
* 7,8-Dihydroneopterin 3'-triphosphate <=> 6-Carboxy-5,6,7,8-tetrahydropterin. 7,8-Dihydroneopterin 3'-triphosphate + H2O <=> 6-Carboxy-5,6,7,8-tetrahydropterin + Acetaldehyde + Triphosphate (R09959, EC 4.1.2.50). Catalysed by 6-pyruvoyltetrahydropterin/6-carboxytetrahydropterin synthase: queD (BN140_1453).
* 6-Carboxy-5,6,7,8-tetrahydropterin <=> 7-Carboxy-7-carbaguanine. 6-Carboxy-5,6,7,8-tetrahydropterin <=> 7-Carboxy-7-carbaguanine + Ammonia (R10002, EC 4.3.99.3). Catalysed by 7-carboxy-7-deazaguanine synthase: queE (BN140_1452).
* 7-Carboxy-7-carbaguanine <=> 7-Cyano-7-carbaguanine. 2 ATP + Ammonia + 7-Carboxy-7-carbaguanine <=> 2 AMP + 2 Diphosphate + 7-Cyano-7-carbaguanine (R09978, EC 6.3.4.20). Catalysed by 7-cyano-7-deazaguanine synthase: queC (BN140_1451).
* Tetrahydrofolate + Acetyl-CoA <=> CO + 5-Methyltetrahydrofolate. Tetrahydrofolate + Acetyl-CoA <=> 5-Methyltetrahydrofolate + CoA + CO (R10243, EC 2.1.1.258, 2.3.1.169). Catalysed by acetyl-CoA decarbonylase/synthase, CODH/ACS complex subunit delta: acsD; acetyl-CoA decarbonylase/synthase, CODH/ACS complex subunit gamma: acsC.
* IMP <=> Inosine. IMP + H2O <=> Inosine + Orthophosphate (R01126, EC 3.1.3.5). Catalysed by 5'/3'-nucleotidase: surE (BN140_1323).
* AMP <=> Adenosine. AMP + H2O <=> Adenosine + Orthophosphate (R00183, EC 3.1.3.5). Catalysed by 5'/3'-nucleotidase: surE.
* Amylose <=> Starch (R02110, EC 2.4.1.18). Catalysed by 1,4-alpha-glucan branching enzyme: glgB (BN140_2271).
* 7,8-Dihydroneopterin 3'-triphosphate <=> 6-Pyruvoyltetrahydropterin. 7,8-Dihydroneopterin 3'-triphosphate <=> 6-Pyruvoyltetrahydropterin + Triphosphate (R04286, EC 4.2.3.12). Catalysed by 6-pyruvoyltetrahydropterin/6-carboxytetrahydropterin synthase: queD.
* Ammonia <=> L-Glutamine. ATP + L-Glutamate + Ammonia <=> ADP + Orthophosphate + L-Glutamine (R00253, EC 6.3.1.2). Catalysed by glutamine synthetase: glnA1 (BN140_1562), glnA3 (BN140_2412).
* (2R)-3-Sulfolactate <=> 3-Sulfopyruvate. (2R)-3-Sulfolactate + NAD+ <=> 3-Sulfopyruvate + NADH + H+ (R07136, EC 1.1.1.37). Catalysed by malate dehydrogenase: mdhA, ldh.
* 3-Sulfopyruvate <=> Sulfoacetaldehyde. 3-Sulfopyruvate <=> Sulfoacetaldehyde + CO2 (R05774, EC 4.1.1.79). Catalysed by sulfopyruvate decarboxylase: BN140_0056.
* Sulfoacetaldehyde <=> Coenzyme M. [Protein]-S-sulfanyl-L-cysteine + Sulfoacetaldehyde + 4 Reduced ferredoxin + 4 H+ <=> [Protein]-L-cysteine + Coenzyme M + 4 Oxidized ferredoxin (R09153, EC 2.8.1.17). Catalysed by sulfoacetaldehyde sulfurtransferase: BN140_0054.
* L-Aspartate <=> beta-Alanine. L-Aspartate <=> beta-Alanine + CO2 (R00489, EC 4.1.1.11). Catalysed by tyrosine decarboxylase / aspartate 1-decarboxylase: mfnA.
* O-Phospho-L-homoserine <=> L-Threonine. O-Phospho-L-homoserine + H2O <=> L-Threonine + Orthophosphate (R01466, EC 4.2.3.1). Catalysed by threonine synthase: thrC3 (BN140_0687).
* Trimethylamine <=> 2-(Methylthio)ethanesulfonate. Trimethylamine + Coenzyme M <=> 2-(Methylthio)ethanesulfonate + Dimethylamine (R09124, EC 2.1.1.247, 2.1.1.250). Catalysed by trimethylamine corrinoid protein: mttC (BN140_1220).
* UDP-glucose <=> Amylose. UDP-glucose + Amylose <=> UDP + Amylose (R00292, EC 2.4.1.11). Catalysed by glycogen synthase: BN140_2270, BN140_2322.
* UDP-2,3-diacetamido-2,3-dideoxy-alpha-D-glucuronate <=> UDP-2,3-diacetamido-2,3-dideoxy-alpha-D-mannuronate (R09600, EC 5.1.3.23). Catalysed by UDP-GlcNAc3NAcA epimerase: wecB1 (BN140_0822), wecB3 (BN140_2091).
* 1D-myo-Inositol 3-phosphate <=> myo-Inositol. 1D-myo-Inositol 3-phosphate + H2O <=> myo-Inositol + Orthophosphate (R01187, EC 3.1.3.25). Catalysed by myo-inositol-1(or 4)-monophosphatase: BN140_1898.
* (S)-1-Pyrroline-5-carboxylate <=> L-Proline. L-Proline + NADP+ <=> (S)-1-Pyrroline-5-carboxylate + NADPH + H+ (R01251, EC 1.5.1.2). Catalysed by pyrroline-5-carboxylate reductase: proG (BN140_2045).
* 3'-Phosphoadenylyl sulfate <=> Sulfite. Thioredoxin + 3'-Phosphoadenylyl sulfate <=> Thioredoxin disulfide + Sulfite + Adenosine 3',5'-bisphosphate (R02021, EC 1.8.4.8). Catalysed by phosphoadenosine phosphosulfate reductase: BN140_2192.
* Dihydrolipoylprotein <=> Lipoylprotein. Dihydrolipoylprotein + NAD+ <=> Lipoylprotein + NADH + H+ (R03815, EC 1.8.1.4). Catalysed by dihydrolipoyl dehydrogenase: lpd.
* UDP-alpha-D-galactose <=> UDP-glucose. UDP-glucose <=> UDP-alpha-D-galactose (R00291, EC 5.1.3.2). Catalysed by UDP-glucose 4-epimerase: BN140_1815.
* (S)-1-Pyrroline-5-carboxylate <=> L-Proline. L-Proline + NAD+ <=> (S)-1-Pyrroline-5-carboxylate + NADH + H+ (R01248, EC 1.5.1.2). Catalysed by pyrroline-5-carboxylate reductase: proG.
* GMP <=> Guanosine. GMP + H2O <=> Guanosine + Orthophosphate (R01227, EC 3.1.3.5). Catalysed by 5'/3'-nucleotidase: surE.
* 3-Phospho-D-glycerate <=> 3-Phosphonooxypyruvate. 3-Phospho-D-glycerate + NAD+ <=> 3-Phosphonooxypyruvate + NADH + H+ (R01513, EC 1.1.1.95). Catalysed by D-3-phosphoglycerate dehydrogenase / 2-oxoglutarate reductase: serA (BN140_0539).
* alpha-D-Glucose 6-phosphate <=> D-Glucose 1-phosphate. D-Glucose 1-phosphate <=> alpha-D-Glucose 6-phosphate (R00959, EC 5.4.2.2). Catalysed by phosphomannomutase / phosphoglucomutase: manB.
* L-Arogenate <=> L-Phenylalanine. L-Arogenate <=> L-Phenylalanine + H2O + CO2 (R00691, EC 4.2.1.51). Catalysed by prephenate dehydratase: pheA.
* Betaine aldehyde <=> Betaine. Betaine aldehyde + NAD+ + H2O <=> Betaine + NADH + 2 H+ (R02565, EC 1.2.1.8). Catalysed by betaine-aldehyde dehydrogenase: gabD (BN140_1817).
* Betaine aldehyde <=> Betaine. Betaine aldehyde + NADP+ + H2O <=> Betaine + NADPH + 2 H+ (R02566, EC 1.2.1.8). Catalysed by betaine-aldehyde dehydrogenase: gabD.
* Hexadecanoic acid <=> Palmitoyl-CoA. ATP + Hexadecanoic acid + CoA <=> AMP + Palmitoyl-CoA + Diphosphate (R01280, EC 6.2.1.3). Catalysed by long-chain-fatty-acid---CoA ligase: BN140_1358, fadD (BN140_2106).
* D-Ribose 5-phosphate <=> 5-Phospho-alpha-D-ribose 1-diphosphate. ATP + D-Ribose 5-phosphate <=> AMP + 5-Phospho-alpha-D-ribose 1-diphosphate (R01049, EC 2.7.6.1). Catalysed by ribose-phosphate pyrophosphokinase: prsA (BN140_0154).
* Thiosulfate <=> Sulfate. Thiosulfate + 5 H2O + 8 Ferricytochrome c <=> 2 Sulfate + 8 Ferrocytochrome c + 10 H+ (R10151). Catalysed by S-sulfosulfanyl-L-cysteine sulfohydrolase: BN140_0431.
* ADP + Orthophosphate <=> ATP + H2O. ATP + H2O <=> ADP + Orthophosphate (R00086, EC 3.6.1.15). Catalysed by nucleoside-triphosphatase: BN140_1442.
* D-Ribose 5-phosphate + D-Glyceraldehyde 3-phosphate + L-Glutamine <=> Pyridoxal phosphate. D-Ribose 5-phosphate + D-Glyceraldehyde 3-phosphate + L-Glutamine <=> Pyridoxal phosphate + L-Glutamate + 3 H2O + Orthophosphate (R10089, EC 4.3.3.6). Catalysed by pyridoxal 5'-phosphate synthase pdxS subunit: pdxS (BN140_0009).
* 2-Oxoadipate <=> Glutaryl-CoA. 2-Oxoadipate + CoA + NAD+ <=> Glutaryl-CoA + CO2 + NADH + H+ (R01933, EC 1.2.1.-). Catalysed by dihydrolipoyl dehydrogenase: lpd.
* 3-Oxostearoyl-[acp] <=> (3R)-3-Hydroxyoctadecanoyl-[acyl-carrier protein]. 3-Oxostearoyl-[acp] + NADPH + H+ <=> (3R)-3-Hydroxyoctadecanoyl-[acyl-carrier protein] + NADP+ (R07763, EC 1.1.1.100). Catalysed by 3-oxoacyl-[acyl-carrier protein] reductase: BN140_3052.
* CoA <=> Acyl-carrier protein. CoA + Apo-[acyl-carrier protein] <=> Adenosine 3',5'-bisphosphate + Acyl-carrier protein (R01625, EC 2.7.8.7). Catalysed by holo-[acyl-carrier protein] synthase: BN140_3055.
